Pathway: Degradation of aromatic compounds - Rhodococcus oxybenzonivorans
KEGG pathway roz01220
Organism: Rhodococcus oxybenzonivorans (Prokaryotes > Bacteria > Actinomycetota > Rhodococcus)
Genes are placed on KEGG's reference pathway by orthology. The organism may not use every step.
Only part of this genome's gene assignments is listed here.
Class: Pathway map

Microorganisms are known to be capable of degrading diverse chemical substances including man-made chemicals in the environment that are mostly aromatic compounds. This diagram illustrates combination patterns of reaction modules for biodegradation of aromatic compounds, consisting of three main types of ring dihydroxylation modules, followed by meta- or ortho-cleavage modules, together with an optional preprocessing module for converting methyl group to carboxyl group on the aromatic ring.

## Benzoate degradation, benzoate => catechol / methylbenzoate => methylcatechol (module M00551, complete in this genome)
1) Benzoate => (1R,6S)-1,6-Dihydroxycyclohexa-2,4-diene-1-carboxylate. Benzoate + NADH + H+ + Oxygen <=> (1R,6S)-1,6-Dihydroxycyclohexa-2,4-diene-1-carboxylate + NAD+ (R05621, EC 1.14.12.10). Catalysed by benzoate/toluate 1,2-dioxygenase subunit alpha: CBI38_27115; benzoate/toluate 1,2-dioxygenase subunit beta: CBI38_27120; benzoate/toluate 1,2-dioxygenase reductase component: CBI38_27125.
2) (1R,6S)-1,6-Dihydroxycyclohexa-2,4-diene-1-carboxylate => Catechol. (1R,6S)-1,6-Dihydroxycyclohexa-2,4-diene-1-carboxylate + NAD+ <=> Catechol + NADH + CO2 + H+ (R00813, EC 1.3.1.25). Catalysed by dihydroxycyclohexadiene carboxylate dehydrogenase: benD (CBI38_27130).
3) New starting compound: Toluate => cis-1,2-Dihydroxy-4-methylcyclohexa-3,5-diene-1-carboxylate. Toluate + Oxygen + NADH + H+ <=> cis-1,2-Dihydroxy-4-methylcyclohexa-3,5-diene-1-carboxylate + NAD+ (R05290, EC 1.14.12.-). Catalysed by benzoate/toluate 1,2-dioxygenase subunit alpha: CBI38_27115; benzoate/toluate 1,2-dioxygenase subunit beta: CBI38_27120; benzoate/toluate 1,2-dioxygenase reductase component: CBI38_27125.
4) cis-1,2-Dihydroxy-4-methylcyclohexa-3,5-diene-1-carboxylate => 4-Methylcatechol. cis-1,2-Dihydroxy-4-methylcyclohexa-3,5-diene-1-carboxylate + NAD+ <=> 4-Methylcatechol + CO2 + NADH + H+ (R05292, EC 1.3.1.67). Catalysed by dihydroxycyclohexadiene carboxylate dehydrogenase: benD.
5) New starting compound: o-Toluate => 1,2-Dihydroxy-6-methylcyclohexa-3,5-dienecarboxylate. o-Toluate + Oxygen + NADH + H+ <=> 1,2-Dihydroxy-6-methylcyclohexa-3,5-dienecarboxylate + NAD+ (R05428, EC 1.14.12.-). Catalysed by benzoate/toluate 1,2-dioxygenase subunit alpha: CBI38_27115; benzoate/toluate 1,2-dioxygenase subunit beta: CBI38_27120; benzoate/toluate 1,2-dioxygenase reductase component: CBI38_27125.
6) 1,2-Dihydroxy-6-methylcyclohexa-3,5-dienecarboxylate => 2,3-Dihydroxytoluene. 1,2-Dihydroxy-6-methylcyclohexa-3,5-dienecarboxylate + NAD+ <=> 2,3-Dihydroxytoluene + NADH + CO2 + H+ (R05314, EC 1.3.1.68). Catalysed by dihydroxycyclohexadiene carboxylate dehydrogenase: benD.
7) New starting compound: m-Methylbenzoate => 1,6-Dihydroxy-5-methylcyclohexa-2,4-dienecarboxylate. m-Methylbenzoate + NADH + Oxygen + H+ <=> 1,6-Dihydroxy-5-methylcyclohexa-2,4-dienecarboxylate + NAD+ (R05665, EC 1.14.12.-). Catalysed by benzoate/toluate 1,2-dioxygenase subunit alpha: CBI38_27115; benzoate/toluate 1,2-dioxygenase subunit beta: CBI38_27120; benzoate/toluate 1,2-dioxygenase reductase component: CBI38_27125.
8) 1,6-Dihydroxy-5-methylcyclohexa-2,4-dienecarboxylate => 2,3-Dihydroxytoluene. 1,6-Dihydroxy-5-methylcyclohexa-2,4-dienecarboxylate + NAD+ <=> 2,3-Dihydroxytoluene + CO2 + NADH + H+ (R05309, EC 1.3.1.-). Catalysed by dihydroxycyclohexadiene carboxylate dehydrogenase: benD.

## Trans-cinnamate degradation, trans-cinnamate => acetyl-CoA (module M00545, complete in this genome)
1) trans-Cinnamate => cis-3-(3-Carboxyethenyl)-3,5-cyclohexadiene-1,2-diol. trans-Cinnamate + Oxygen + NADH + H+ <=> cis-3-(3-Carboxyethenyl)-3,5-cyclohexadiene-1,2-diol + NAD+ (R06783, EC 1.14.12.19). Catalysed by 3-phenylpropionate/trans-cinnamate dioxygenase ferredoxin reductase component: CBI38_08695, CBI38_11040, CBI38_21755, CBI38_22425, CBI38_22740, CBI38_22905, CBI38_28150, CBI38_30940, CBI38_31495, CBI38_31580, CBI38_32220, CBI38_34510, CBI38_37140.
2) cis-3-(3-Carboxyethenyl)-3,5-cyclohexadiene-1,2-diol => trans-2,3-Dihydroxycinnamate. Reaction R06785.
3) From the substrate of step 1: trans-Cinnamate => trans-3-Hydroxycinnamate. Reaction R06781.
4) trans-3-Hydroxycinnamate => trans-2,3-Dihydroxycinnamate. trans-3-Hydroxycinnamate + Oxygen + NADH + H+ <=> trans-2,3-Dihydroxycinnamate + H2O + NAD+ (R06787, EC 1.14.13.127). Catalysed by 3-(3-hydroxy-phenyl)propionate hydroxylase: CBI38_01060, CBI38_04640, CBI38_08915.
5) trans-2,3-Dihydroxycinnamate => 2-Hydroxy-6-ketononatrienedioate. trans-2,3-Dihydroxycinnamate + Oxygen <=> 2-Hydroxy-6-ketononatrienedioate (R06788, EC 1.13.11.16). Catalysed by 2,3-dihydroxyphenylpropionate 1,2-dioxygenase: mhpB (CBI38_30650), mhpB (CBI38_32800).
6) 2-Hydroxy-6-ketononatrienedioate => 2-Hydroxy-2,4-pentadienoate. 2-Hydroxy-6-ketononatrienedioate + H2O <=> 2-Hydroxy-2,4-pentadienoate + Fumarate (R06789, EC 3.7.1.14). Catalysed by 2-hydroxy-6-oxonona-2,4-dienedioate hydrolase: CBI38_30665, CBI38_32795.
7) 2-Hydroxy-2,4-pentadienoate => 4-Hydroxy-2-oxopentanoate. 2-Hydroxy-2,4-pentadienoate + H2O <=> 4-Hydroxy-2-oxopentanoate (R02601, EC 4.2.1.80). Catalysed by 2-keto-4-pentenoate hydratase: CBI38_00770, CBI38_04140, CBI38_13995, CBI38_22775, CBI38_27960, CBI38_30705.
8) 4-Hydroxy-2-oxopentanoate => Acetaldehyde. Acetaldehyde + Pyruvate <=> 4-Hydroxy-2-oxopentanoate (R00750, EC 4.1.3.39). Catalysed by 4-hydroxy 2-oxovalerate aldolase: CBI38_00780, CBI38_04150, CBI38_22805, CBI38_27970, CBI38_30695.
9) Acetaldehyde => Acetyl-CoA. Acetaldehyde + CoA + NAD+ <=> Acetyl-CoA + NADH + H+ (R00228, EC 1.2.1.10). Catalysed by acetaldehyde dehydrogenase: CBI38_00775, CBI38_04145, CBI38_14000, CBI38_22800, CBI38_27965, CBI38_30700.

## Catechol ortho-cleavage, catechol => 3-oxoadipate (module M00568, complete in this genome)
1) Catechol => cis,cis-Muconate. Catechol + Oxygen <=> cis,cis-Muconate (R00817, EC 1.13.11.1). Catalysed by catechol 1,2-dioxygenase: CBI38_27065, CBI38_27555.
2) cis,cis-Muconate <=> (S)-5-Oxo-2,5-dihydrofuran-2-acetate (R06989, EC 5.5.1.1). Catalysed by muconate cycloisomerase: CBI38_27060.
3) (S)-5-Oxo-2,5-dihydrofuran-2-acetate <=> 2-Oxo-2,3-dihydrofuran-5-acetate (R06990, EC 5.3.3.4). Catalysed by muconolactone D-isomerase: CBI38_27055.
4) 2-Oxo-2,3-dihydrofuran-5-acetate => 3-Oxoadipate. 2-Oxo-2,3-dihydrofuran-5-acetate + H2O <=> 3-Oxoadipate (R02991, EC 3.1.1.24). Catalysed by 3-oxoadipate enol-lactonase / 4-carboxymuconolactone decarboxylase: CBI38_11180.

## Catechol meta-cleavage, catechol => acetyl-CoA / 4-methylcatechol => propanoyl-CoA (module M00569, partly present)
1) Catechol => 2-Hydroxymuconate semialdehyde. Reaction R00816.
2) 2-Hydroxymuconate semialdehyde => 2-Hydroxymuconate. 2-Hydroxymuconate semialdehyde + NAD+ + H2O <=> 2-Hydroxymuconate + NADH + H+ (R02762, EC 1.2.1.85). Catalysed by aminomuconate-semialdehyde/2-hydroxymuconate-6-semialdehyde dehydrogenase: CBI38_22810.
3) 2-Hydroxymuconate <=> gamma-Oxalocrotonate (R03966, EC 5.3.2.6). Catalysed by 4-oxalocrotonate tautomerase: CBI38_12785, CBI38_22785.
4) gamma-Oxalocrotonate => 2-Hydroxy-2,4-pentadienoate. gamma-Oxalocrotonate <=> 2-Hydroxy-2,4-pentadienoate + CO2 (R02602, EC 4.1.1.77). Catalysed by 2-oxo-3-hexenedioate decarboxylase: CBI38_22780.
  Alternative to steps 2-4: 2-Hydroxymuconate semialdehyde => 2-Hydroxy-2,4-pentadienoate. 2-Hydroxy-2,4-pentadienoate + Formate <=> 2-Hydroxymuconate semialdehyde + H2O (R02604, EC 3.7.1.9). Catalysed by 2-hydroxymuconate-semialdehyde hydrolase: CBI38_14185.
5) 2-Hydroxy-2,4-pentadienoate => 4-Hydroxy-2-oxopentanoate. Reaction R02601 (CBI38_00770, CBI38_04140, CBI38_13995, CBI38_22775, CBI38_27960, CBI38_30705), as in step 7 of module M00545.
6) 4-Hydroxy-2-oxopentanoate => Pyruvate + Acetaldehyde. Reaction R00750 (CBI38_00780, CBI38_04150, CBI38_22805, CBI38_27970, CBI38_30695), as in step 8 of module M00545.
7) Acetaldehyde => Acetyl-CoA. Reaction R00228 (CBI38_00775, CBI38_04145, CBI38_14000, CBI38_22800, CBI38_27965, CBI38_30700), as in step 9 of module M00545.
8) New starting compound: 4-Methylcatechol => 2-Hydroxy-5-methyl-cis,cis-muconic semialdehyde. Reaction R05295.
9) 2-Hydroxy-5-methyl-cis,cis-muconic semialdehyde => 2-Hydroxy-5-methyl-cis,cis-muconate. 2-Hydroxy-5-methyl-cis,cis-muconic semialdehyde + NAD+ + H2O <=> 2-Hydroxy-5-methyl-cis,cis-muconate + NADH + H+ (R05353, EC 1.2.1.85). Catalysed by aminomuconate-semialdehyde/2-hydroxymuconate-6-semialdehyde dehydrogenase: CBI38_22810.
10) 2-Hydroxy-5-methyl-cis,cis-muconate <=> 2-Oxo-5-methyl-cis-muconate (R05389, EC 5.3.2.6). Catalysed by 4-oxalocrotonate tautomerase: CBI38_12785, CBI38_22785.
11) 2-Oxo-5-methyl-cis-muconate => 2-Hydroxy-cis-hex-2,4-dienoate. 2-Oxo-5-methyl-cis-muconate <=> 2-Hydroxy-cis-hex-2,4-dienoate + CO2 (R05374, EC 4.1.1.77). Catalysed by 2-oxo-3-hexenedioate decarboxylase: CBI38_22780.
  Alternative to steps 9-11: 2-Hydroxy-5-methyl-cis,cis-muconic semialdehyde => 2-Hydroxy-cis-hex-2,4-dienoate. 2-Hydroxy-5-methyl-cis,cis-muconic semialdehyde + H2O <=> Formate + 2-Hydroxy-cis-hex-2,4-dienoate (R05865, EC 3.7.1.9). Catalysed by 2-hydroxymuconate-semialdehyde hydrolase: CBI38_14185.
12) 2-Hydroxy-cis-hex-2,4-dienoate => 4-Hydroxy-2-oxohexanoic acid. Reaction R05864.
13) 4-Hydroxy-2-oxohexanoic acid => Pyruvate + Propanal. Reaction R05298.
14) Propanal => Propanoyl-CoA. Reaction R09097.

## Biphenyl degradation, biphenyl => 2-oxopent-4-enoate + benzoate (module M00543, partly present)
1) Biphenyl => cis-2,3-Dihydro-2,3-dihydroxybiphenyl. Biphenyl + Oxygen + NADH + H+ <=> cis-2,3-Dihydro-2,3-dihydroxybiphenyl + NAD+ (R05263, EC 1.14.12.18). Catalysed by biphenyl 2,3-dioxygenase subunit alpha: CBI38_14145; biphenyl 2,3-dioxygenase subunit beta: CBI38_14150; biphenyl 2,3-dioxygenase ferredoxin component: CBI38_14155; biphenyl 2,3-dioxygenase ferredoxin reductase component: CBI38_14160. Alternatively: Biphenyl + Oxygen + NADPH + H+ <=> cis-2,3-Dihydro-2,3-dihydroxybiphenyl + NADP+ (R05264, EC 1.14.12.18). Catalysed by biphenyl 2,3-dioxygenase subunit alpha: CBI38_14145; biphenyl 2,3-dioxygenase subunit beta: CBI38_14150; biphenyl 2,3-dioxygenase ferredoxin component: CBI38_14155; biphenyl 2,3-dioxygenase ferredoxin reductase component: CBI38_14160.
2) cis-2,3-Dihydro-2,3-dihydroxybiphenyl => Biphenyl-2,3-diol. cis-2,3-Dihydro-2,3-dihydroxybiphenyl + NAD+ <=> Biphenyl-2,3-diol + NADH + H+ (R05239, EC 1.3.1.56). Catalysed by cis-2,3-dihydrobiphenyl-2,3-diol dehydrogenase: CBI38_14165.
3) Biphenyl-2,3-diol => 2-Hydroxy-6-oxo-6-phenylhexa-2,4-dienoate. Biphenyl-2,3-diol + Oxygen <=> 2-Hydroxy-6-oxo-6-phenylhexa-2,4-dienoate (R03462, EC 1.13.11.39). Catalysed by biphenyl-2,3-diol 1,2-dioxygenase: CBI38_14170.
4) 2-Hydroxy-6-oxo-6-phenylhexa-2,4-dienoate => 2-Hydroxy-2,4-pentadienoate + Benzoate. Reaction R02606.
5) New starting compound: 4-Chlorobiphenyl => cis-2,3-Dihydro-2,3-dihydroxy-4'-chlorobiphenyl. 4-Chlorobiphenyl + Oxygen + NADH + H+ <=> cis-2,3-Dihydro-2,3-dihydroxy-4'-chlorobiphenyl + NAD+ (R05261, EC 1.14.12.18). Catalysed by biphenyl 2,3-dioxygenase subunit alpha: CBI38_14145; biphenyl 2,3-dioxygenase subunit beta: CBI38_14150; biphenyl 2,3-dioxygenase ferredoxin component: CBI38_14155; biphenyl 2,3-dioxygenase ferredoxin reductase component: CBI38_14160. Alternatively: 4-Chlorobiphenyl + Oxygen + NADPH + H+ <=> cis-2,3-Dihydro-2,3-dihydroxy-4'-chlorobiphenyl + NADP+ (R05262, EC 1.14.12.18). Catalysed by biphenyl 2,3-dioxygenase subunit alpha: CBI38_14145; biphenyl 2,3-dioxygenase subunit beta: CBI38_14150; biphenyl 2,3-dioxygenase ferredoxin component: CBI38_14155; biphenyl 2,3-dioxygenase ferredoxin reductase component: CBI38_14160.
6) cis-2,3-Dihydro-2,3-dihydroxy-4'-chlorobiphenyl => 2,3-Dihydroxy-4'-chlorobiphenyl. cis-2,3-Dihydro-2,3-dihydroxy-4'-chlorobiphenyl + NAD+ <=> 2,3-Dihydroxy-4'-chlorobiphenyl + NADH + H+ (R05241, EC 1.3.1.56). Catalysed by cis-2,3-dihydrobiphenyl-2,3-diol dehydrogenase: CBI38_14165.
7) 2,3-Dihydroxy-4'-chlorobiphenyl => 2-Hydroxy-6-oxo-6-(4'-chlorophenyl)-hexa-2,4-dienoate. 2,3-Dihydroxy-4'-chlorobiphenyl + Oxygen <=> 2-Hydroxy-6-oxo-6-(4'-chlorophenyl)-hexa-2,4-dienoate (R05245, EC 1.13.11.39). Catalysed by biphenyl-2,3-diol 1,2-dioxygenase: CBI38_14170.
8) 2-Hydroxy-6-oxo-6-(4'-chlorophenyl)-hexa-2,4-dienoate => 2-Hydroxy-2,4-pentadienoate + 4-Chlorobenzoate. Reaction R05359.

## Toluene degradation, toluene => benzoate (module M00538, partly present)
1) Toluene => Benzyl alcohol. Benzyl alcohol + 2 Oxidized ferredoxin + H2O <=> Toluene + Oxygen + 2 Reduced ferredoxin + 2 H+ (R02550, EC 1.14.13.-). Catalysed by toluene monooxygenase system protein A: CBI38_32135, CBI38_32280; toluene monooxygenase system protein B: CBI38_32140, CBI38_32275; toluene monooxygenase system ferredoxin subunit: CBI38_31765, CBI38_32270; toluene monooxygenase system protein D: CBI38_31760, CBI38_32150, CBI38_32265; toluene monooxygenase system protein E: CBI38_31755, CBI38_32155.
2) Benzyl alcohol => Benzaldehyde. Benzyl alcohol + NAD+ <=> Benzaldehyde + NADH + H+ (R01763, EC 1.1.1.90). Catalysed by aryl-alcohol dehydrogenase: CBI38_28155, CBI38_28170, CBI38_32640.
3) Benzaldehyde => Benzoate. Reaction R01419.

## Further reactions
  4-Methylbenzyl alcohol => p-Tolualdehyde. 4-Methylbenzyl alcohol + NAD+ <=> p-Tolualdehyde + NADH + H+ (R05282, EC 1.1.1.90). Catalysed by aryl-alcohol dehydrogenase: CBI38_28155, CBI38_28170, CBI38_32640.
  2-Methylbenzyl alcohol => 2-Methylbenzaldehyde. 2-Methylbenzyl alcohol + NAD+ <=> 2-Methylbenzaldehyde + NADH + H+ (R05348, EC 1.1.1.90). Catalysed by aryl-alcohol dehydrogenase: CBI38_28155, CBI38_28170, CBI38_32640.
  3-Methylbenzyl alcohol => 3-Methylbenzaldehyde. 3-Methylbenzyl alcohol + NAD+ <=> 3-Methylbenzaldehyde + NADH + H+ (R05347, EC 1.1.1.90). Catalysed by aryl-alcohol dehydrogenase: CBI38_28155, CBI38_28170, CBI38_32640.
  p-Cumate => cis-2,3-Dihydroxy-2,3-dihydro-p-cumate. p-Cumate + Oxygen + NADH + H+ <=> cis-2,3-Dihydroxy-2,3-dihydro-p-cumate + NAD+ (R05247, EC 1.14.12.25). Catalysed by p-cumate 2,3-dioxygenase subunit alpha: CBI38_27935, CBI38_28900; p-cumate 2,3-dioxygenase subunit beta: CBI38_27940, CBI38_28895.
  cis-2,3-Dihydroxy-2,3-dihydro-p-cumate => 2,3-Dihydroxy-p-cumate. cis-2,3-Dihydroxy-2,3-dihydro-p-cumate + NAD+ <=> 2,3-Dihydroxy-p-cumate + NADH + H+ (R05240, EC 1.3.1.58). Catalysed by 2,3-dihydroxy-2,3-dihydro-p-cumate dehydrogenase: CBI38_27950.
  Benzoyl-CoA => Cyclohexa-1,5-diene-1-carbonyl-CoA. Benzoyl-CoA + Reduced ferredoxin + 2 ATP + 2 H2O <=> Cyclohexa-1,5-diene-1-carbonyl-CoA + Oxidized ferredoxin + 2 Orthophosphate + 2 ADP (R02451, EC 1.3.7.8). Catalysed by benzoyl-CoA reductase subunit B: CBI38_28255.
  Benzene => Phenol. Benzene + Oxygen + NADH + H+ <=> Phenol + NAD+ + H2O (R10042, EC 1.14.13.244). Catalysed by phenol/toluene 2-monooxygenase (NADH) P5/A5: CBI38_31750, CBI38_32160, CBI38_32255.
  Phenol => Catechol. Phenol + Oxygen + NADH + H+ <=> Catechol + NAD+ + H2O (R10043, EC 1.14.13.244). Catalysed by phenol/toluene 2-monooxygenase (NADH) P5/A5: CBI38_31750, CBI38_32160, CBI38_32255.
  2-Hydroxycyclohexane-1-carbonyl-CoA => 2-Oxocyclohexane-1-carbonyl-CoA. 2-Hydroxycyclohexane-1-carbonyl-CoA + NAD+ <=> 2-Oxocyclohexane-1-carbonyl-CoA + NADH + H+ (R05582, EC 1.1.1.-). Catalysed by 2-hydroxycyclohexanecarboxyl-CoA dehydrogenase: CBI38_05480, CBI38_28060.
  2-Oxocyclohexane-1-carbonyl-CoA => Pimeloyl-CoA. 2-Oxocyclohexane-1-carbonyl-CoA + H2O <=> Pimeloyl-CoA (R05592, EC 3.1.2.-). Catalysed by 2-ketocyclohexanecarboxyl-CoA hydrolase: CBI38_28010.
  Phthalate => Phthalate 3,4-cis-dihydrodiol. Phthalate + Oxygen + NADH + H+ <=> Phthalate 3,4-cis-dihydrodiol + NAD+ (R09227, EC 1.14.12.-). Catalysed by phthalate 3,4-dioxygenase ferredoxin reductase component: CBI38_00635.
  Succinate + 2-Hydroxy-2,4-pentadienoate => 2-Hydroxy-6-oxonona-2,4-diene-1,9-dioate. 2-Hydroxy-2,4-pentadienoate + Succinate <=> 2-Hydroxy-6-oxonona-2,4-diene-1,9-dioate + H2O (R02603, EC 3.7.1.14). Catalysed by 2-hydroxy-6-oxonona-2,4-dienedioate hydrolase: CBI38_30665, CBI38_32795.
  4-Methylcatechol => 3-Methyl-cis,cis-hexadienedioate. 4-Methylcatechol + Oxygen <=> 3-Methyl-cis,cis-hexadienedioate (R05299, EC 1.13.11.1). Catalysed by catechol 1,2-dioxygenase: CBI38_27065, CBI38_27555.
  3-Methyl-cis,cis-hexadienedioate <=> 3-Methylmuconolactone (R09229, EC 5.5.1.1). Catalysed by muconate cycloisomerase: CBI38_27060.
  Toluate => cis-1,2-Dihydroxy-4-methylcyclohexa-3,5-diene-1-carboxylate. Toluate + Oxygen + NADPH + H+ <=> cis-1,2-Dihydroxy-4-methylcyclohexa-3,5-diene-1-carboxylate + NADP+ (R05291, EC 1.14.12.-). Catalysed by benzoate/toluate 1,2-dioxygenase subunit alpha: CBI38_27115; benzoate/toluate 1,2-dioxygenase subunit beta: CBI38_27120; benzoate/toluate 1,2-dioxygenase reductase component: CBI38_27125.
  cis-1,2-Dihydroxy-4-methylcyclohexa-3,5-diene-1-carboxylate => 4-Methylcatechol. cis-1,2-Dihydroxy-4-methylcyclohexa-3,5-diene-1-carboxylate + NADP+ <=> 4-Methylcatechol + CO2 + NADPH + H+ (R05293, EC 1.3.1.67). Catalysed by dihydroxycyclohexadiene carboxylate dehydrogenase: benD.
  3,4-Dihydroxybenzoate => 3-Carboxy-cis,cis-muconate. 3,4-Dihydroxybenzoate + Oxygen <=> 3-Carboxy-cis,cis-muconate (R01631, EC 1.13.11.3). Catalysed by protocatechuate 3,4-dioxygenase, alpha subunit: CBI38_11190; protocatechuate 3,4-dioxygenase, beta subunit: CBI38_11195.
  3-Carboxy-cis,cis-muconate => 2-Carboxy-2,5-dihydro-5-oxofuran-2-acetate. 2-Carboxy-2,5-dihydro-5-oxofuran-2-acetate <=> 3-Carboxy-cis,cis-muconate (R03307, EC 5.5.1.2). Catalysed by 3-carboxy-cis,cis-muconate cycloisomerase: CBI38_11185.
  2-Carboxy-2,5-dihydro-5-oxofuran-2-acetate => 2-Oxo-2,3-dihydrofuran-5-acetate. 2-Carboxy-2,5-dihydro-5-oxofuran-2-acetate <=> 2-Oxo-2,3-dihydrofuran-5-acetate + CO2 (R03470, EC 4.1.1.44). Catalysed by 4-carboxymuconolactone decarboxylase: CBI38_04865, CBI38_05325, CBI38_27670; 3-oxoadipate enol-lactonase / 4-carboxymuconolactone decarboxylase: CBI38_11180.
  4-Hydroxybenzoate => 3,4-Dihydroxybenzoate. 4-Hydroxybenzoate + Oxygen + NADPH + H+ <=> 3,4-Dihydroxybenzoate + NADP+ + H2O (R01298, EC 1.14.13.2). Catalysed by p-hydroxybenzoate 3-monooxygenase: CBI38_27620.
  Benzoate => (1R,6S)-1,6-Dihydroxycyclohexa-2,4-diene-1-carboxylate. Benzoate + NADPH + H+ + Oxygen <=> (1R,6S)-1,6-Dihydroxycyclohexa-2,4-diene-1-carboxylate + NADP+ (R05622, EC 1.14.12.10). Catalysed by benzoate/toluate 1,2-dioxygenase subunit alpha: CBI38_27115; benzoate/toluate 1,2-dioxygenase subunit beta: CBI38_27120; benzoate/toluate 1,2-dioxygenase reductase component: CBI38_27125.
  Toluene => o-Cresol. Toluene + Oxygen + NADH + H+ <=> o-Cresol + NAD+ + H2O (R03560, EC 1.14.13.243). Catalysed by phenol/toluene 2-monooxygenase (NADH) P5/A5: CBI38_31750, CBI38_32160, CBI38_32255.
  o-Cresol => 2,3-Dihydroxytoluene. o-Cresol + Oxygen + NADH + H+ <=> 2,3-Dihydroxytoluene + NAD+ + H2O (R03608, EC 1.14.13.243). Catalysed by phenol/toluene 2-monooxygenase (NADH) P5/A5: CBI38_31750, CBI38_32160, CBI38_32255.
  Toluene => 3-Cresol. Toluene + Oxygen + NADPH + H+ <=> 3-Cresol + NADP+ + H2O (R03562, EC 1.14.13.-). Catalysed by toluene monooxygenase system protein A: CBI38_32135, CBI38_32280; toluene monooxygenase system protein B: CBI38_32140, CBI38_32275; toluene monooxygenase system ferredoxin subunit: CBI38_31765, CBI38_32270; toluene monooxygenase system protein D: CBI38_31760, CBI38_32150, CBI38_32265; toluene monooxygenase system protein E: CBI38_31755, CBI38_32155.
  Toluene => 4-Cresol. Toluene + NADH + H+ + Oxygen <=> 4-Cresol + NAD+ + H2O (R05666, EC 1.14.13.236). Catalysed by toluene monooxygenase system protein A: CBI38_32135, CBI38_32280; toluene monooxygenase system protein B: CBI38_32140, CBI38_32275; toluene monooxygenase system ferredoxin subunit: CBI38_31765, CBI38_32270; toluene monooxygenase system protein D: CBI38_31760, CBI38_32150, CBI38_32265; toluene monooxygenase system protein E: CBI38_31755, CBI38_32155.
  epsilon-Caprolactone => 6-Hydroxyhexanoic acid. epsilon-Caprolactone + H2O <=> 6-Hydroxyhexanoic acid (R03751, EC 3.1.1.83). Catalysed by epsilon-lactone hydrolase: CBI38_25685.
  4-Hydroxyphenylacetate => 3,4-Dihydroxyphenylacetate. 4-Hydroxyphenylacetate + Oxygen + NADH + H+ <=> 3,4-Dihydroxyphenylacetate + NAD+ + H2O (R02698, EC 1.14.14.9). Catalysed by 4-hydroxyphenylacetate 3-monooxygenase: CBI38_27095, CBI38_27550, CBI38_30670; flavin reductase (NADH): CBI38_04550.
  3,4-Dihydroxy-9,10-secoandrosta-1,3,5(10)-triene-9,17-dione => 3-Hydroxy-5,9,17-trioxo-4,5:9,10-disecoandrosta-1(10),2-dien-4-oate. 3,4-Dihydroxy-9,10-secoandrosta-1,3,5(10)-triene-9,17-dione + Oxygen <=> 3-Hydroxy-5,9,17-trioxo-4,5:9,10-disecoandrosta-1(10),2-dien-4-oate (R04597, EC 1.13.11.25). Catalysed by 3,4-dihydroxy-9,10-secoandrosta-1,3,5(10)-triene-9,17-dione 4,5-dioxygenase: CBI38_00790, CBI38_01330, CBI38_04180.
  3-Hydroxy-5,9,17-trioxo-4,5:9,10-disecoandrosta-1(10),2-dien-4-oate => 3-[(3aS,4S,7aS)-7a-Methyl-1,5-dioxo-octahydro-1H-inden-4-yl]propanoate. 3-Hydroxy-5,9,17-trioxo-4,5:9,10-disecoandrosta-1(10),2-dien-4-oate + H2O <=> 3-[(3aS,4S,7aS)-7a-Methyl-1,5-dioxo-octahydro-1H-inden-4-yl]propanoate + (2Z,4Z)-2-Hydroxyhexa-2,4-dienoate (R09883, EC 3.7.1.17). Catalysed by 4,5:9,10-diseco-3-hydroxy-5,9,17-trioxoandrosta-1(10),2-diene-4-oate hydrolase: CBI38_04175.
  2-Hydroxy-6-oxoocta-2,4,7-trienoate => Acrylic acid + 2-Hydroxy-2,4-pentadienoate. 2-Hydroxy-6-oxoocta-2,4,7-trienoate + H2O <=> 2-Hydroxy-2,4-pentadienoate + Acrylic acid (R05362, EC 3.7.1.9). Catalysed by 2-hydroxymuconate-semialdehyde hydrolase: CBI38_14185.
  2,4-Dichlorophenol => 3,5-Dichlorocatechol. 2,4-Dichlorophenol + Oxygen + NADPH + H+ <=> 3,5-Dichlorocatechol + NADP+ + H2O (R03997, EC 1.14.13.20). Catalysed by 2,4-dichlorophenol 6-monooxygenase: CBI38_01165, CBI38_32790.
  2-Chloromaleylacetate => 2-Maleylacetate. 2-Chloromaleylacetate + NADH <=> 2-Maleylacetate + NAD+ + Cl- (R05355, EC 1.3.1.32). Catalysed by maleylacetate reductase: CBI38_00610.
  1,1-Dichloro-2,2-bis(4-chlorophenyl)ethylene => cis-3-[2,2-Dichloro-1-(4-chlorophenyl)vinyl]-6-chlorocyclohexa-3,5-diene-1,2-diol. 1,1-Dichloro-2,2-bis(4-chlorophenyl)ethylene + NADH + H+ + Oxygen <=> cis-3-[2,2-Dichloro-1-(4-chlorophenyl)vinyl]-6-chlorocyclohexa-3,5-diene-1,2-diol + NAD+ (R05475, EC 1.14.12.-). Catalysed by biphenyl 2,3-dioxygenase subunit alpha: CBI38_14145; biphenyl 2,3-dioxygenase subunit beta: CBI38_14150; biphenyl 2,3-dioxygenase ferredoxin component: CBI38_14155; biphenyl 2,3-dioxygenase ferredoxin reductase component: CBI38_14160.
  1,1-Dichloro-2-(dihydroxy-4'-chlorophenyl)-2-(4'-chlorophenyl)ethylene => 6-Oxo-2-hydroxy-7-(4'-chlorophenyl)-3,8,8-trichloroocta-2E,4E,7E-trienoate. 1,1-Dichloro-2-(dihydroxy-4'-chlorophenyl)-2-(4'-chlorophenyl)ethylene + Oxygen <=> 6-Oxo-2-hydroxy-7-(4'-chlorophenyl)-3,8,8-trichloroocta-2E,4E,7E-trienoate (R05256, EC 1.13.11.-). Catalysed by biphenyl-2,3-diol 1,2-dioxygenase: CBI38_14170.
  4-Chlorophenol => 4-Chlorocatechol. 4-Chlorophenol + Oxygen + NADPH + H+ <=> 4-Chlorocatechol + NADP+ + H2O (R05441, EC 1.14.13.20). Catalysed by 2,4-dichlorophenol 6-monooxygenase: CBI38_01165, CBI38_32790.
  Phenanthrene => (+)-cis-3,4-Dihydrophenanthrene-3,4-diol. Phenanthrene + NADH + H+ + Oxygen <=> (+)-cis-3,4-Dihydrophenanthrene-3,4-diol + NAD+ (R05843, EC 1.13.11.-). Catalysed by PAH dioxygenase large subunit: CBI38_30600.
  (+)-cis-3,4-Dihydrophenanthrene-3,4-diol => Phenanthrene-3,4-diol. (+)-cis-3,4-Dihydrophenanthrene-3,4-diol + NAD+ <=> Phenanthrene-3,4-diol + NADH + H+ (R04151, EC 1.3.1.49). Catalysed by cis-3,4-dihydrophenanthrene-3,4-diol dehydrogenase: CBI38_30585.
  (4R,7R)-4-Isopropenyl-7-methyl-2-oxo-oxepanone => (3R)-6-Hydroxy-3-isopropenyl-heptanoate. (4R,7R)-4-Isopropenyl-7-methyl-2-oxo-oxepanone + H2O <=> (3R)-6-Hydroxy-3-isopropenyl-heptanoate (R06390, EC 3.1.1.83). Catalysed by epsilon-lactone hydrolase: CBI38_25685.
  3-(3-Hydroxyphenyl)propanoic acid => 3-(2,3-Dihydroxyphenyl)propanoate. 3-(3-Hydroxyphenyl)propanoic acid + Oxygen + NADH + H+ <=> 3-(2,3-Dihydroxyphenyl)propanoate + H2O + NAD+ (R06786, EC 1.14.13.127). Catalysed by 3-(3-hydroxy-phenyl)propionate hydroxylase: CBI38_01060, CBI38_04640, CBI38_08915.
  3-(2,3-Dihydroxyphenyl)propanoate => 2-Hydroxy-6-oxonona-2,4-diene-1,9-dioate. 3-(2,3-Dihydroxyphenyl)propanoate + Oxygen <=> 2-Hydroxy-6-oxonona-2,4-diene-1,9-dioate (R04376, EC 1.13.11.16). Catalysed by 2,3-dihydroxyphenylpropionate 1,2-dioxygenase: mhpB.
  Phenylpropanoate => cis-3-(Carboxy-ethyl)-3,5-cyclo-hexadiene-1,2-diol. Phenylpropanoate + Oxygen + NADH + H+ <=> cis-3-(Carboxy-ethyl)-3,5-cyclo-hexadiene-1,2-diol + NAD+ (R06782, EC 1.14.12.19). Catalysed by 3-phenylpropionate/trans-cinnamate dioxygenase ferredoxin reductase component: CBI38_08695, CBI38_11040, CBI38_21755, CBI38_22425, CBI38_22740, CBI38_22905, CBI38_28150, CBI38_30940, CBI38_31495, CBI38_31580, CBI38_32220, CBI38_34510, CBI38_37140.
  1-Hydroxymethylnaphthalene => 1-Naphthaldehyde. 1-Hydroxymethylnaphthalene + NAD+ <=> 1-Naphthaldehyde + NADH + H+ (R06917, EC 1.1.1.1). Catalysed by S-(hydroxymethyl)glutathione dehydrogenase / alcohol dehydrogenase: CBI38_11710, CBI38_11835, CBI38_24790; alcohol dehydrogenase, propanol-preferring: CBI38_00555, CBI38_01200, CBI38_07390, CBI38_21485.
  (2-Naphthyl)methanol => 2-Naphthaldehyde. (2-Naphthyl)methanol + NAD+ <=> 2-Naphthaldehyde + NADH + H+ (R06927, EC 1.1.1.1). Catalysed by S-(hydroxymethyl)glutathione dehydrogenase / alcohol dehydrogenase: CBI38_11710, CBI38_11835, CBI38_24790; alcohol dehydrogenase, propanol-preferring: CBI38_00555, CBI38_01200, CBI38_07390, CBI38_21485.
  2-Bromomaleylacetate => 2-Maleylacetate. 2-Bromomaleylacetate + NADH + H+ <=> 2-Maleylacetate + NAD+ + Bromide (R07781, EC 1.3.1.32). Catalysed by maleylacetate reductase: CBI38_00610.
  2-Fluorobenzoate => 6-Fluorocyclohexadiene-cis,cis-1,2-diol-1-carboxylate. 2-Fluorobenzoate + NADH + H+ + Oxygen <=> 6-Fluorocyclohexadiene-cis,cis-1,2-diol-1-carboxylate + NAD+ (R08101, EC 1.14.12.10). Catalysed by benzoate/toluate 1,2-dioxygenase subunit alpha: CBI38_27115; benzoate/toluate 1,2-dioxygenase subunit beta: CBI38_27120; benzoate/toluate 1,2-dioxygenase reductase component: CBI38_27125.
  3-Fluorobenzoate => 5-Fluorocyclohexadiene-cis,cis-1,2-diol-1-carboxylate. 3-Fluorobenzoate + NADH + H+ + Oxygen <=> 5-Fluorocyclohexadiene-cis,cis-1,2-diol-1-carboxylate + NAD+ (R08109, EC 1.14.12.10). Catalysed by benzoate/toluate 1,2-dioxygenase subunit alpha: CBI38_27115; benzoate/toluate 1,2-dioxygenase subunit beta: CBI38_27120; benzoate/toluate 1,2-dioxygenase reductase component: CBI38_27125.
  5-Fluorocyclohexadiene-cis,cis-1,2-diol-1-carboxylate => 4-Fluorocatechol. 5-Fluorocyclohexadiene-cis,cis-1,2-diol-1-carboxylate + NAD+ <=> 4-Fluorocatechol + NADH + CO2 + H+ (R08112, EC 1.3.1.25). Catalysed by dihydroxycyclohexadiene carboxylate dehydrogenase: benD.
  4-Fluorobenzoate => 4-Fluorocyclohexadiene-cis,cis-1,2-diol-1-carboxylate. 4-Fluorobenzoate + NADH + H+ + Oxygen <=> 4-Fluorocyclohexadiene-cis,cis-1,2-diol-1-carboxylate + NAD+ (R08110, EC 1.14.12.10). Catalysed by benzoate/toluate 1,2-dioxygenase subunit alpha: CBI38_27115; benzoate/toluate 1,2-dioxygenase subunit beta: CBI38_27120; benzoate/toluate 1,2-dioxygenase reductase component: CBI38_27125.
  4-Fluorocyclohexadiene-cis,cis-1,2-diol-1-carboxylate => 4-Fluorocatechol. 4-Fluorocyclohexadiene-cis,cis-1,2-diol-1-carboxylate + NAD+ <=> 4-Fluorocatechol + NADH + CO2 + H+ (R08113, EC 1.3.1.25). Catalysed by dihydroxycyclohexadiene carboxylate dehydrogenase: benD.

## Modules complete in this genome
  Trans-cinnamate degradation, trans-cinnamate => acetyl-CoA (M00545)
  Benzoate degradation, benzoate => catechol / methylbenzoate => methylcatechol (M00551)
  Catechol ortho-cleavage, catechol => 3-oxoadipate (M00568)
